Arnold2014_WT_Cntl_Loopless_tpt2 (HAHerrmann/FluxSamplingCol0Fum2): im-/export
Organism: Arabidopsis thaliana
1 reaction.

Boundary reactions, cytosol, both ways: H+, proton.